One subsystem of Path2Models BMID000000142538, a genome-scale metabolic model of Oligotropha carboxidovorans (strain OM4): 17 reactions and 17 genes.
The model assigns no subsystems; reactions are grouped by the KEGG pathway of their KEGG reaction, so a group may be only a fragment of its pathway. Arrows are two-way because the pipeline did not curate directions.

reaction | equation | compartment | EC | gene rule | PMID
D-fructose-1,6-bisphosphate D-glyceraldehyde-3-phosphate-lyase (glycerone-phosphate-forming) | D-fructofuranose 1,6-bisphosphate(4-) <=> D-glyceraldehyde 3-phosphate + glycerone phosphate | intracellular | 4.1.2.13 | OCA4_c08030 or OCA4_pHCG3B00460 | -
Sedoheptulose-7-phosphate:D-glyceraldehyde-3-phosphate glycolaldehyde transferase | sedoheptulose 7-phosphate(2-) + D-glyceraldehyde 3-phosphate <=> D-xylulose 5-phosphate(2-) + D-ribose 5-phosphate | intracellular | 2.2.1.1 | OCA4_c08060 or OCA4_c28920 or OCA4_pHCG3B00430 | -
ATP:D-ribose-5-phosphate diphosphotransferase | H(+) + AMP + 5-phosphoribosyl diphosphate <=> ATP + D-ribose 5-phosphate | intracellular | 2.7.6.1 | OCA4_c09110 | -
D-ribose-5-phosphate aldose-ketose-isomerase | D-ribulose 5-phosphate(2-) <=> D-ribose 5-phosphate | intracellular | 5.3.1.20, 5.3.1.6 | OCA4_c15310 | -
D-Ribose 1,5-phosphomutase | alpha-D-ribose 1-phosphate(2-) <=> D-ribose 5-phosphate | intracellular | 5.4.2.2, 5.4.2.7 | OCA4_c05800 | -
D-Ribulose-5-phosphate 3-epimerase | D-xylulose 5-phosphate(2-) <=> D-ribulose 5-phosphate(2-) | intracellular | 5.1.3.1 | OCA4_c25230 or OCA4_pHCG3B00500 | -
6-phospho-D-gluconate:NADP+ 2-oxidoreductase (decarboxylating) | CO(2) + D-ribulose 5-phosphate(2-) + NADPH <=> 6-phosphonatooxy-D-gluconate + NADP(+) | intracellular | 1.1.1.-, 1.1.1.44 | OCA4_c28940 | -
6-Phospho-D-glucono-1,5-lactone lactonohydrolase | H2O + 6-O-phosphono-D-glucono-1,5-lactone <=> H(+) + 6-phosphonatooxy-D-gluconate | intracellular | 3.1.1.31 | OCA4_c28960 | -
ATP:D-Gluconate 6-phosphotransferase | H(+) + 6-phosphonatooxy-D-gluconate + ADP <=> ATP + D-gluconate | intracellular | 2.7.1.12 | OCA4_c28970 | -
D-glucose-6-phosphate:NADP+ 1-oxidoreductase | H(+) + 6-O-phosphono-D-glucono-1,5-lactone + NADPH <=> NADP(+) + beta-D-glucose 6-phosphate(2-) | intracellular | 1.1.1.49 | OCA4_c28950 | -
alpha-D-Glucose 6-phosphate ketol-isomerase | alpha-D-glucose 6-phosphate(2-) <=> beta-D-glucose 6-phosphate(2-) | intracellular | 5.1.3.15, 5.3.1.9 | OCA4_c28930 | -
D-Fructose 6-phosphate:D-glyceraldehyde-3-phosphate glycolaldehyde transferase | D-xylulose 5-phosphate(2-) + D-erythrose 4-phosphate(2-) <=> D-glyceraldehyde 3-phosphate + beta-D-fructofuranose 6-phosphate(2-) | intracellular | 2.2.1.1 | OCA4_c08060 or OCA4_c28920 or OCA4_pHCG3B00430 | -
sedoheptulose-7-phosphate:D-glyceraldehyde-3-phosphate glyceronetransferase | D-erythrose 4-phosphate(2-) + beta-D-fructofuranose 6-phosphate(2-) <=> sedoheptulose 7-phosphate(2-) + D-glyceraldehyde 3-phosphate | intracellular | 2.2.1.2 | OCA4_c28930 | -
D-Fructose-1,6-bisphosphate 1-phosphohydrolase | H2O + D-fructofuranose 1,6-bisphosphate(4-) <=> beta-D-fructofuranose 6-phosphate(2-) + phosphate | intracellular | 3.1.3.11 | OCA4_c20080 or OCA4_pHCG3B00410 | -
alpha-D-Glucose 6-phosphate ketol-isomerase | beta-D-fructofuranose 6-phosphate(2-) <=> alpha-D-glucose 6-phosphate(2-) | intracellular | 5.3.1.9 | OCA4_c28930 | -
ATP:D-fructose-6-phosphate 1-phosphotransferase | H(+) + D-fructofuranose 1,6-bisphosphate(4-) + ADP <=> ATP + beta-D-fructofuranose 6-phosphate(2-) | intracellular | 2.7.1.11 | OCA4_c20080 or OCA4_pHCG3B00410 | -
ADP:D-fructose-6-phosphate 1-phosphotransferase | H(+) + AMP + D-fructofuranose 1,6-bisphosphate(4-) <=> ADP + beta-D-fructofuranose 6-phosphate(2-) | intracellular | 2.7.1.146 | OCA4_c20080 or OCA4_pHCG3B00410 | -

Genes: OCA4_c08030, OCA4_pHCG3B00460, OCA4_c20080, OCA4_pHCG3B00410, OCA4_c28930, OCA4_c09110, OCA4_c08060, OCA4_c28920, OCA4_pHCG3B00430, OCA4_c15310, OCA4_c25230, OCA4_pHCG3B00500, OCA4_c28940, OCA4_c28960, OCA4_c28950, OCA4_c28970, OCA4_c05800

Subsystem: Pentose phosphate pathway